Cardiolipin Biosynthesis CL(10:0/10:0/18:1(9Z)/30:0) (SMP0002822, PW003620)

Organism: Saccharomyces cerevisiae
Category: Metabolite Pathway / Metabolic

Description
The biosynthesis of cardiolipin (CL) begins in the endoplasmic reticulum. Glycerone phosphate interacts with an NADPH resulting in the release of NADP and glycerol 3-phosphate. Glycerol 3-phosphate reacts with glycerol-3-phosphate O-acyltransferase resulting in the release of 1-acyl-sn-glycerol 3-phosphate (lysophosphatidic acid or LysoPA). The resulting compound reacts with an acyl-CoA via lysophosphatidate acyltransferase, resulting in the release of a phosphatidic acid (PA or 1,2-diacyl-sn-glycerol 3-phosphate). Phosphatidic acid is transported to the mitochondrial outer membrane. Once in, it gets transported into the mitochondrial inner membrane. The phosphatidic acid reacts with cytidine triphosphate through a phosphatidate cytidyltransferase resulting in the release of a CDP-diacylglycerol (CDP-DG). The resulting compound reacts with a glycerol 3-phosphate through a CDP-diacylglycerol-glycerol-3-phosphate 3-phosphatidyltransferase resulting in the release of cytidine monophosphate and phosphatidylglycerophosphate (PGP). PGP reacts with phosphatidylglycerophosphatase GEP4 resulting in the release of phosphatidylglycerol (PG). PG reacts with a CDP-DG through a cardiolipin synthase resulting in the release of CL and cytidine monophosphate. Cardiolipin remodelling begins with the removal of an acyl chain to form 1-monolysocardiolipin (1-MLCL) via the lipase Cld1p. This is followed by the enzyme Taz1p transferring an acyl chain from a phospholipid (e.g. phosphatidylcholine) to reform cardiolipin.

Reactions
1. Hydrogen Ion + Glycerone phosphate + NADPH => NADP + Glycerol 3-phosphate
2. (2E)-Hexadecenoyl-CoA + Glycerol 3-phosphate => Coenzyme A + 1-palmitoylglycerol 3-phosphate; catalyst: Glycerol-3-phosphate O-acyltransferase (GPT2, SCT1)
3. Palmityl-CoA + 1-palmitoylglycerol 3-phosphate => Coenzyme A + PA(10:0/10:0); catalyst: oleoyl-CoA: lysophosphatidate acyltransferase (LOA1, ALE1, TGL4, SLC1, TGL5)
4. Transport: PA(10:0/10:0) [Mitochondrial Outer Membrane] => PA(10:0/10:0) [Inner Membrane]; transporter: Ups1/Mdm35p heterodimer (UPS1, MDM35)
5. Transport: PA(10:0/10:0) [Endoplasmic Reticulum] => PA(10:0/10:0) [Mitochondrial Outer Membrane]; transporter: ERMES COMPLEX (MMM1, MDM12, MDM10, MDM34)
6. Cytidine triphosphate + Hydrogen Ion + PA(10:0/10:0) => CDP-DG(10:0/10:0) + Pyrophosphate; catalyst: Phosphatidate cytidylyltransferase (CDS1, TAM41); EC 2.7.7.41
7. CDP-DG(10:0/10:0) + Glycerol 3-phosphate => Cytidine monophosphate + PGP(10:0/10:0) + Hydrogen Ion; catalyst: CDP-diacylglycerol--glycerol-3-phosphate 3-phosphatidyltransferase (PGS1); EC 2.7.8.5
8. PGP(10:0/10:0) + Water => PG(10:0/10:0) + Phosphate; catalyst: Phosphatidylglycerophosphatase GEP4, mitochondrial (GEP4); EC 3.1.3.27
9. PG(10:0/10:0) + CDP-DG(18:1(9Z)/30:0) => Cytidine monophosphate + CL(10:0/10:0/18:1(9Z)/30:0) + Hydrogen Ion; catalyst: Cardiolipin synthase (CMP-forming) (CRD1); EC 2.7.8.41
10. CL(10:0/10:0/18:1(9Z)/30:0) => CL(10:0/10:0/18:1(9Z)/30:0) (the change is not specified)
11. CL(10:0/10:0/18:1(9Z)/30:0) => 1-MLCL(0:0/10:0/10:0/18:1(9Z)); catalyst: lipase Cldp1 (CENPK1137D_3078)
12. 1-MLCL(0:0/10:0/10:0/18:1(9Z)) => 2-MLCL(10:0/10:0/18:1(9Z)/0:0)
13. 2-MLCL(10:0/10:0/18:1(9Z)/0:0) => 2-MLCL(10:0/10:0/18:1(9Z)/0:0) (the change is not specified)
14. 2-MLCL(10:0/10:0/18:1(9Z)/0:0) => CL(10:0/10:0/18:1(9Z)/30:0); catalyst: transacylase Taz1p (CENPK1137D_1833)

Proteins
Glycerol-3-phosphate O-acyltransferase 2 (GPT2, P36148); Glycerol-3-phosphate O-acyltransferase 1 (SCT1, P32784); acyl-CoA:lyso-phospholipid acyltransferase (ALE1, Q08548); Probable 1-acyl-sn-glycerol-3-phosphate acyltransferase (SLC1, P33333); Lipase 4 (TGL4, P36165); Lysophosphatidic acid:oleoyl-CoA acyltransferase 1 (LOA1, Q06508); Lipase 5 (TGL5, Q12043); CDP-diacylglycerol--glycerol-3-phosphate 3-phosphatidyltransferase (PGS1, P25578); Phosphatidate cytidylyltransferase, mitochondrial (TAM41, P53230); Phosphatidylglycerophosphatase GEP4, mitochondrial (GEP4, P38812); Protein UPS1, mitochondrial (UPS1, Q05776); Mitochondrial distribution and morphology protein 34 (MDM34, P53083); Phosphatidate cytidylyltransferase (CDS1, P38221); Mitochondrial distribution and morphology protein 35 (MDM35, O60200); Maintenance of mitochondrial morphology protein 1 (MMM1, P41800); Mitochondrial distribution and morphology protein 10 (MDM10, P18409); Mitochondrial distribution and morphology protein 12 (MDM12, Q92328); Cardiolipin synthase (CMP-forming) (CRD1, Q07560); lipase Cldp1 (CENPK1137D_3078, N1P9W4); transacylase Taz1p (CENPK1137D_1833, N1NWI7)

Metabolites
(2E)-Hexadecenoyl-CoA; 1-MLCL(0:0/10:0/10:0/18:1(9Z)); 1-palmitoylglycerol 3-phosphate; 2-MLCL(10:0/10:0/18:1(9Z)/0:0); CDP-DG(10:0/10:0); CDP-DG(18:1(9Z)/30:0); CL(10:0/10:0/18:1(9Z)/30:0); Coenzyme A; Cytidine monophosphate; Cytidine triphosphate; Glycerol 3-phosphate; Glycerone phosphate; Hydrogen Ion; NADP; NADPH; PA(10:0/10:0); PG(10:0/10:0); PGP(10:0/10:0); Palmityl-CoA; Phosphate; Pyrophosphate; Water

References
PMID 8196651, PMID 7961476, PMID 15210723, PMID 7476212, PMID 8789261, PMID 9169874, PMID 11544256, PMID 8196765, PMID 24374639, PMID 7608137, PMID 1332308, PMID 8972579, PMID 8203164